Organism: Saccharomyces cerevisiae S288C
Source: YMDB

## Reactions of these enzymes among the pathway's metabolites
1. PA(14:1(9Z)/14:1(11Z)) + Hydrogen Ion + Cytidine triphosphate => Pyrophosphate + CDP-DG(14:1(9Z)/14:1(11Z)); enzyme: Phosphatidate cytidylyltransferase (CDS1), Phosphatidate cytidylyltransferase, mitochondrial (TAM41)
2. CDP-DG(14:1(9Z)/14:1(11Z)) + Glycerol 3-phosphate => PGP(16:0/16:0) + Hydrogen Ion + Cytidine monophosphate; enzyme: CDP-diacylglycerol--glycerol-3-phosphate 3-phosphatidyltransferase (PGS1)
3. PGP(16:0/16:0) + water => phosphate + PG(16:0/16:0); enzyme: Phosphatidylglycerophosphatase GEP4, mitochondrial (GEP4)
4. PG(16:0/16:0) + CDP-DG(16:1(9Z)/22:0) => Cytidine monophosphate + Hydrogen Ion + CL(14:1(9Z)/14:1(11Z)/16:1(9Z)/22:0); enzyme: Cardiolipin synthase (CRD1)
5. CL(14:1(9Z)/14:1(11Z)/16:1(9Z)/22:0) => 1-MLCL(0:0/16:0/16:0/16:0); enzyme: Cld1p (N1P9W4)
6. 2-MLCL(16:0/16:0/16:0/0:0) => CL(14:1(9Z)/14:1(11Z)/16:1(9Z)/22:0); enzyme: Taz1p (N1NWI7)

## Proteins
Probable 1-acyl-sn-glycerol-3-phosphate acyltransferase (SLC1, YDL052C, P33333); Glycerol-3-phosphate O-acyltransferase 1 (GPT1, YBL011W, P32784); Glycerol-3-phosphate O-acyltransferase 2 (GPT2, YKR067W, P36148); Lysophospholipid acyltransferase (ALE1, YOR175C, Q08548); CDP-diacylglycerol--glycerol-3-phosphate 3-phosphatidyltransferase (PGS1, YCL004W, P25578); Phosphatidate cytidylyltransferase (CDS1, YBR029C, P38221); Cardiolipin synthase (CRD1, YDL142C, Q07560); Lipase 5 (TGL5, YOR081C, Q12043); Lipase 4 (TGL4, YKR089C, P36165); Phosphatidylglycerophosphatase GEP4, mitochondrial (GEP4, YHR100C, P38812); Taz1p (N1NWI7); Cld1p (N1P9W4); Mitochondrial distribution and morphology protein 35 (MDM35, YKL053C-A, O60200); Mitochondrial distribution and morphology protein 10 (MDM10, YAL010C, P18409); Maintenance of mitochondrial morphology protein 1 (MMM1, YLL006W, P41800); Mitochondrial distribution and morphology protein 34 (MDM34, YGL219C, P53083); Phosphatidate cytidylyltransferase, mitochondrial (TAM41, YGR046W, P53230); Protein UPS1, mitochondrial (UPS1, YLR193C, Q05776); Lysophosphatidic acid:oleoyl-CoA acyltransferase 1 (LOA1, YPR139C, Q06508); Mitochondrial distribution and morphology protein 12 (MDM12, YOL009C, Q92328)

## Metabolites
Coenzyme A; Glycerol 3-phosphate; Pyrophosphate; LPA(16:0/0:0); Cytidine triphosphate; Palmityl-CoA; Dihydroxyacetone phosphate; Cytidine monophosphate; NADPH; NADP; hexadec-2-enoyl-CoA; palmitoyl-CoA; hydron; water; phosphate; PA(16:0/16:1(9Z)); CL(14:1(9Z)/14:1(11Z)/16:1(9Z)/22:0); 1-MLCL(0:0/16:0/16:0/16:0); 2-MLCL(16:0/16:0/16:0/0:0); CDP-DG(14:1(9Z)/14:1(11Z)); CDP-DG(16:1(9Z)/22:0); PA(14:1(9Z)/14:1(11Z)); PGP(16:0/16:0); PG(16:0/16:0); Glycerone phosphate

Pathway: Cardiolipin Biosynthesis CL(14:1(9Z)/14:1(11Z)/16:1(9Z)/22:0) (PW010452)